# Porphyrin metabolism - Brucella melitensis M28
KEGG pathway bmz00860
Organism: Brucella melitensis M28 (Prokaryotes > Bacteria > Alphaproteobacteria > Brucella)
Projected from a reference pathway through KEGG orthologs, so not all of it need apply to this organism.
Only part of this genome's gene assignments is listed here.
Class: Metabolism > Metabolism of cofactors and vitamins

## Cobalamin biosynthesis, anaerobic, uroporphyrinogen III => sirohydrochlorin => cobyrinate a,c-diamide (module M00924, partly present)
1) Uroporphyrinogen III => Precorrin 2. 2 S-Adenosyl-L-methionine + Uroporphyrinogen III <=> 2 S-Adenosyl-L-homocysteine + Precorrin 2 (R03194, EC 2.1.1.107). Catalysed by uroporphyrin-III C-methyltransferase / precorrin-2 dehydrogenase / sirohydrochlorin ferrochelatase: cobA (BM28_A0192).
2) Precorrin 2 => Sirohydrochlorin. Precorrin 2 + NAD+ <=> Sirohydrochlorin + NADH + H+ (R03947, EC 1.3.1.76). Catalysed by uroporphyrin-III C-methyltransferase / precorrin-2 dehydrogenase / sirohydrochlorin ferrochelatase: cobA.
3) Sirohydrochlorin => Cobalt-sirohydrochlorin. Reaction R05807.
4) Cobalt-sirohydrochlorin => Cobalt-factor III. Cobalt-sirohydrochlorin + S-Adenosyl-L-methionine <=> Cobalt-factor III + S-Adenosyl-L-homocysteine (R05808, EC 2.1.1.151). Catalysed by precorrin-2/cobalt-factor-2 C20-methyltransferase: cobI (BM28_A1299).
5) Cobalt-factor III => Cobalt-precorrin 4. S-Adenosyl-L-methionine + Cobalt-factor III + Reduced acceptor <=> S-Adenosyl-L-homocysteine + Cobalt-precorrin 4 + Acceptor (R11580, EC 2.1.1.272). Catalysed by cobalt-precorrin 5A hydrolase / cobalt-factor III methyltransferase / precorrin-3B C17-methyltransferase: cbiG (BM28_A1300).
6) Cobalt-precorrin 4 => Cobalt-precorrin 5A. Cobalt-precorrin 4 + S-Adenosyl-L-methionine <=> Cobalt-precorrin 5A + S-Adenosyl-L-homocysteine (R05810, EC 2.1.1.271). Catalysed by precorrin-4/cobalt-precorrin-4 C11-methyltransferase: cobM (BM28_A1313).
7) Cobalt-precorrin 5A => Cobalt-precorrin 5B. Cobalt-precorrin 5A + H2O <=> Cobalt-precorrin 5B + Acetaldehyde (R07772, EC 3.7.1.12). Catalysed by cobalt-precorrin 5A hydrolase / cobalt-factor III methyltransferase / precorrin-3B C17-methyltransferase: cbiG.
8) Cobalt-precorrin 5B => Cobalt-precorrin 6. Cobalt-precorrin 5B + S-Adenosyl-L-methionine <=> Cobalt-precorrin 6 + S-Adenosyl-L-homocysteine (R07773, EC 2.1.1.195). Catalysed by cobalt-precorrin-5B (C1)-methyltransferase: cbiD (BM28_A1311).
9) Cobalt-precorrin 6 => Cobalt-dihydro-precorrin 6. Cobalt-precorrin 6 + NADH + H+ <=> Cobalt-dihydro-precorrin 6 + NAD+ (R05812, EC 1.3.1.106). Catalysed by precorrin-6A/cobalt-precorrin-6A reductase: cobK (BM28_A1312).
10) Cobalt-dihydro-precorrin 6 => Cobalt-precorrin 7. Cobalt-dihydro-precorrin 6 + S-Adenosyl-L-methionine <=> Cobalt-precorrin 7 + S-Adenosyl-L-homocysteine + CO2 (R07774, EC 2.1.1.196). Catalysed by precorrin-6B C5,15-methyltransferase / cobalt-precorrin-6B C5,C15-methyltransferase: cbiE (BM28_A1296).
11) Cobalt-precorrin 7 => Cobalt-precorrin 8. Cobalt-precorrin 7 + S-Adenosyl-L-methionine <=> Cobalt-precorrin 8 + S-Adenosyl-L-homocysteine (R07775, EC 2.1.1.289). Catalysed by precorrin-6B C5,15-methyltransferase / cobalt-precorrin-6B C5,C15-methyltransferase: cbiE.
12) Cobalt-precorrin 8 => Cobyrinate. Reaction R05814.
13) Cobyrinate => Cob(II)yrinate a,c diamide. Cobyrinate + 2 L-Glutamine + 2 ATP + 2 H2O <=> Cob(II)yrinate a,c diamide + 2 L-Glutamate + 2 ADP + 2 Orthophosphate (R05815, EC 6.3.5.11). Catalysed by cobyrinic acid a,c-diamide synthase: cobB (BM28_A1309).

## Cobalamin biosynthesis, cobyrinate a,c-diamide => cobalamin (module M00122, partly present)
1) Cob(II)yrinate a,c diamide => Adenosyl cobyrinate a,c diamide. 2 ATP + 2 Cob(II)yrinate a,c diamide + [Reduced NADPH---hemoprotein reductase] <=> 2 Triphosphate + 2 Adenosyl cobyrinate a,c diamide + [Oxidized NADPH---hemoprotein reductase] (R12184, EC 2.5.1.17). Catalysed by cob(I)alamin adenosyltransferase: cobO (BM28_A1318).
2) Adenosyl cobyrinate a,c diamide => Adenosyl cobyrinate hexaamide. Adenosyl cobyrinate a,c diamide + 4 L-Glutamine + 4 ATP + 4 H2O <=> Adenosyl cobyrinate hexaamide + 4 L-Glutamate + 4 Orthophosphate + 4 ADP (R05225, EC 6.3.5.10). Catalysed by adenosylcobyric acid synthase: cobQ (BM28_A1324).
3) Adenosyl cobyrinate hexaamide => Adenosyl cobinamide. ATP + Adenosyl cobyrinate hexaamide + (R)-1-Aminopropan-2-ol <=> ADP + Orthophosphate + Adenosyl cobinamide (R07302, EC 6.3.1.10). Catalysed by cobalamin biosynthesis protein CobC: BM28_A1308.
4) Adenosyl cobinamide => Adenosyl cobinamide phosphate. Adenosyl cobinamide + ATP <=> Adenosyl cobinamide phosphate + ADP (R05221, EC 2.7.1.156). Catalysed by adenosylcobinamide kinase / adenosylcobinamide-phosphate guanylyltransferase: cobU (BM28_A1321). Alternatively: Adenosyl cobinamide + GTP <=> Adenosyl cobinamide phosphate + GDP (R06558, EC 2.7.1.156). Catalysed by adenosylcobinamide kinase / adenosylcobinamide-phosphate guanylyltransferase: cobU.
Alternative to steps 3-4: Adenosyl cobyrinate hexaamide => Adenosyl cobinamide phosphate. Adenosyl cobyrinate hexaamide + D-1-Aminopropan-2-ol O-phosphate + ATP <=> Adenosyl cobinamide phosphate + ADP + Orthophosphate (R06529, EC 6.3.1.10). Catalysed by cobalamin biosynthesis protein CobC: BM28_A1308.
5) Adenosyl cobinamide phosphate => Adenosine-GDP-cobinamide. Adenosyl cobinamide phosphate + GTP <=> Adenosine-GDP-cobinamide + Diphosphate (R05222, EC 2.7.7.62). Catalysed by adenosylcobinamide kinase / adenosylcobinamide-phosphate guanylyltransferase: cobU.
6) New starting compound: Dimethylbenzimidazole => N1-(5-Phospho-alpha-D-ribosyl)-5,6-dimethylbenzimidazole. Nicotinate D-ribonucleotide + Dimethylbenzimidazole <=> Nicotinate + N1-(5-Phospho-alpha-D-ribosyl)-5,6-dimethylbenzimidazole + H+ (R04148, EC 2.4.2.21). Catalysed by nicotinate-nucleotide--dimethylbenzimidazole phosphoribosyltransferase: cobT (BM28_A0875).
7) N1-(5-Phospho-alpha-D-ribosyl)-5,6-dimethylbenzimidazole => alpha-Ribazole. Reaction R04594.
8) Adenosine-GDP-cobinamide + alpha-Ribazole => Cobamide coenzyme. Cobamide coenzyme + GMP <=> Adenosine-GDP-cobinamide + alpha-Ribazole (R05223, EC 2.7.8.26). Catalysed by adenosylcobinamide-GDP ribazoletransferase: cobS (BM28_A0874).

## Cobalamin biosynthesis, aerobic, uroporphyrinogen III => precorrin 2 => cobyrinate a,c-diamide (module M00925, partly present)
1) Uroporphyrinogen III => Precorrin 2. Reaction R03194 (cobA), as in step 1 of module M00924.
2) Precorrin 2 => Precorrin 3A. S-Adenosyl-L-methionine + Precorrin 2 <=> S-Adenosyl-L-homocysteine + Precorrin 3A + H+ (R03948, EC 2.1.1.130). Catalysed by precorrin-2/cobalt-factor-2 C20-methyltransferase: cobI.
3) Precorrin 3A => Precorrin 3B. Precorrin 3A + Oxygen + NADH + H+ <=> Precorrin 3B + NAD+ + H2O (R05217, EC 1.14.13.83). Catalysed by precorrin-3B synthase: cobG (BM28_A1297).
4) Precorrin 3B => Precorrin 4. S-Adenosyl-L-methionine + Precorrin 3B <=> S-Adenosyl-L-homocysteine + Precorrin 4 (R05180, EC 2.1.1.131). Catalysed by cobalt-precorrin 5A hydrolase / cobalt-factor III methyltransferase / precorrin-3B C17-methyltransferase: cbiG.
5) Precorrin 4 => Precorrin 5. S-Adenosyl-L-methionine + Precorrin 4 <=> S-Adenosyl-L-homocysteine + Precorrin 5 (R05181, EC 2.1.1.133). Catalysed by precorrin-4/cobalt-precorrin-4 C11-methyltransferase: cobM.
6) Precorrin 5 => Precorrin 6X. Reaction R05219.
7) Precorrin 6X => Precorrin 6Y. Precorrin 6Y + NADP+ <=> Precorrin 6X + NADPH + H+ (R05150, EC 1.3.1.54). Catalysed by precorrin-6A/cobalt-precorrin-6A reductase: cobK.
8) Precorrin 6Y => Precorrin 8X. 2 S-Adenosyl-L-methionine + Precorrin 6Y <=> 2 S-Adenosyl-L-homocysteine + Precorrin 8X + CO2 (R05149, EC 2.1.1.132). Catalysed by precorrin-6B C5,15-methyltransferase / cobalt-precorrin-6B C5,C15-methyltransferase: cbiE.
9) Precorrin 8X => Hydrogenobyrinate. Reaction R05177.
10) Hydrogenobyrinate => Hydrogenobyrinate a,c diamide. Hydrogenobyrinate + 2 L-Glutamine + 2 ATP + 2 H2O <=> Hydrogenobyrinate a,c diamide + 2 Orthophosphate + 2 L-Glutamate + 2 ADP (R05224, EC 6.3.5.9). Catalysed by cobyrinic acid a,c-diamide synthase: cobB.
11) Hydrogenobyrinate a,c diamide => Cob(II)yrinate a,c diamide. Hydrogenobyrinate a,c diamide + Cobalt ion + ATP + H2O <=> Cob(II)yrinate a,c diamide + Orthophosphate + ADP + H+ (R05227, EC 6.6.1.2). Catalysed by cobaltochelatase CobN: cobN (BM28_A1319).

## Heme biosynthesis, plants and bacteria, glutamate => heme (module M00121, partly present)
1) L-Glutamate => L-Glutamyl-tRNA(Glu). tRNA(Glu) + L-Glutamate + ATP <=> L-Glutamyl-tRNA(Glu) + Diphosphate + AMP (R05578, EC 6.1.1.17). Catalysed by glutamyl-tRNA synthetase: gltX (BM28_A1025), BM28_A1155.
2) L-Glutamyl-tRNA(Glu) => (S)-4-Amino-5-oxopentanoate. Reaction R04109.
3) (S)-4-Amino-5-oxopentanoate => 5-Aminolevulinate. 5-Aminolevulinate <=> (S)-4-Amino-5-oxopentanoate (R02272, EC 5.4.3.8). Catalysed by glutamate-1-semialdehyde 2,1-aminomutase: BM28_B0408.
4) 5-Aminolevulinate => Porphobilinogen. 2 5-Aminolevulinate <=> Porphobilinogen + 2 H2O (R00036, EC 4.2.1.24). Catalysed by porphobilinogen synthase: BM28_A0768.
5) Porphobilinogen => Hydroxymethylbilane. 4 Porphobilinogen + H2O <=> Hydroxymethylbilane + 4 Ammonia (R00084, EC 2.5.1.61). Catalysed by hydroxymethylbilane synthase: hemC (BM28_A1876).
6) Hydroxymethylbilane => Uroporphyrinogen III. Hydroxymethylbilane <=> Uroporphyrinogen III + H2O (R03165, EC 4.2.1.75). Catalysed by uroporphyrinogen-III synthase: BM28_A1875.
7) Uroporphyrinogen III => Coproporphyrinogen III. Uroporphyrinogen III <=> Coproporphyrinogen III + 4 CO2 (R03197, EC 4.1.1.37). Catalysed by uroporphyrinogen decarboxylase: hemE (BM28_A2051).
8) Coproporphyrinogen III => Protoporphyrinogen IX. Coproporphyrinogen III + 2 S-Adenosyl-L-methionine <=> Protoporphyrinogen IX + 2 CO2 + 2 L-Methionine + 2 5'-Deoxyadenosine (R06895, EC 1.3.98.3). Catalysed by oxygen-independent coproporphyrinogen III oxidase: hemN (BM28_A0666), BM28_B1185.
9) Protoporphyrinogen IX => Protoporphyrin. Reaction R03222 or R09489 or R12605.
10) Protoporphyrin => Heme. Protoporphyrin + Fe2+ <=> Heme + 2 H+ (R00310, EC 4.98.1.1). Catalysed by protoporphyrin/coproporphyrin ferrochelatase: hemH (BM28_B0078).

## Further reactions
Coproporphyrin III => Fe-coproporphyrin III. Fe-coproporphyrin III + 2 H+ <=> Coproporphyrin III + Fe2+ (R11329, EC 4.99.1.9). Catalysed by protoporphyrin/coproporphyrin ferrochelatase: hemH.
Sirohydrochlorin => Siroheme. Siroheme + 2 H+ <=> Fe2+ + Sirohydrochlorin (R02864, EC 4.99.1.4). Catalysed by uroporphyrin-III C-methyltransferase / precorrin-2 dehydrogenase / sirohydrochlorin ferrochelatase: cobA.
Cob(I)yrinate a,c diamide => Adenosyl cobyrinate a,c diamide. Cob(I)yrinate a,c diamide + ATP <=> Adenosyl cobyrinate a,c diamide + Triphosphate (R05220, EC 2.5.1.17). Catalysed by cob(I)alamin adenosyltransferase: cobO.
Uroporphyrinogen I => Coproporphyrinogen I. Uroporphyrinogen I <=> Coproporphyrinogen I + 4 CO2 (R04972, EC 4.1.1.37). Catalysed by uroporphyrinogen decarboxylase: hemE.
Heme => Heme O. Heme + H2O + trans,trans-Farnesyl diphosphate <=> Heme O + Diphosphate (R07411, EC 2.5.1.141). Catalysed by heme o synthase: ctaB (BM28_A0488).
Cob(I)alamin => Cobamide coenzyme. ATP + Cob(I)alamin <=> Triphosphate + Cobamide coenzyme (R01492, EC 2.5.1.17). Catalysed by cob(I)alamin adenosyltransferase: cobO.
Cobinamide => Adenosyl cobinamide. ATP + Cobinamide <=> Triphosphate + Adenosyl cobinamide (R07268, EC 2.5.1.17). Catalysed by cob(I)alamin adenosyltransferase: cobO.
